# Protein export - Methanobacterium formicicum DSM1535
KEGG pathway mfi03060
Organism: Methanobacterium formicicum DSM1535 (Prokaryotes > Archaea > Methanobacteriota > Methanobacterium)
Genes are placed on KEGG's reference pathway by orthology. The organism may not use every step.
Only part of this genome's gene assignments is listed here.
Class: Genetic Information Processing > Folding, sorting and degradation

The protein export is the active transport of proteins from the cytoplasm to the exterior of the cell, or to the periplasmic compartment in Gram-negative bacteria. The sec dependent pathway is the general protein export system that transports newly synthesized proteins into or across the cell membrane. The translocation channel is formed from a conserved trimeric membrane protein complex, called the Sec61/SecY complex. The twin-arginine translocation (Tat) pathway is another protein transport system that transports folded proteins in bacteria, archaea, and chloroplasts. Many Tat systems comprise three functionally different membrane proteins, TatA, TatB, and TatC, but TatA and TatE seem to have overlapping functions, with TatA having by far the more important role.

Genes
- DSM1535_1438: putative arsenical pump-driving ATPase [K01551; EC 7.3.2.7, 7.3.-.-]
- secD (DSM1535_1680): Protein-export membrane protein SecD [K03072]
- secF (DSM1535_1681): Protein-export membrane protein SecF [K03074]
- secY (DSM1535_0311): Protein translocase subunit SecY [K03076]
- DSM1535_2313: hypothetical protein [K03105]
- srp54 (DSM1535_1206): Signal recognition particle 54 kDa protein [K03106; EC 3.6.5.4]
- DSM1535_0654: signal recognition particle-docking protein FtsY [K03110]
- DSM1535_2454: hypothetical protein [K07342]
- DSM1535_1349: peptidase S26B, signal peptidase [K13280; EC 3.4.21.89]
